iSynCJ816-mmc12 (knicos/GEM-VIS): Sulfolipid Biosynthesis
Organism: Synechocystis sp. PCC 6803
10 reactions and 2 genes.

1. UDP-6-sulfo-6-deoxyglucose sulfohydrolase (SQD1), EC 3.13.1.1
   H+ + Sulfite + UDP-glucose => H2O + UDP-6-sulfoquinovose  (cytosol)
   Genes: slr1020

2. sulfoquinovosyltransferase  (n-C16 0) (SQD2_160), EC 2.4.1.-
   H2O + UDP-6-sulfoquinovose + 1,2-Diacyl-sn-glycerol (dihexadecanoyl, n-C16_0) => H+ + UDP + Sulfoquinovosyldiacylglycerol (n-C16_0)  (cytosol)
   Genes: slr0384

3. sulfoquinovosyltransferase  (n-C16 1) (SQD2_161), EC 2.4.1.-
   H2O + UDP-6-sulfoquinovose + 1,2-Diacyl-sn-glycerol (dihexadec-9-enoyl, n-C16_1) => H+ + UDP + Sulfoquinovosyldiacylglycerol (n-C16_1)  (cytosol)
   Genes: slr0384

4. sulfoquinovosyltransferase  (n-C18 0) (SQD2_180), EC 2.4.1.-
   H2O + UDP-6-sulfoquinovose + 1,2-Diacyl-sn-glycerol (dioctadecanoyl, n-C18_0) => H+ + UDP + Sulfoquinovosyldiacylglycerol (n-C18_0)  (cytosol)
   Genes: slr0384

5. sulfoquinovosyltransferase  (n-C18 1) (SQD2_181), EC 2.4.1.-
   H2O + UDP-6-sulfoquinovose + 1,2-Diacyl-sn-glycerol (dioctadec-11-enoyl, n-C18_1) => H+ + UDP + Sulfoquinovosyldiacylglycerol (n-C18_1)  (cytosol)
   Genes: slr0384

6. sulfoquinovosyltransferase  (n-C18 1) (SQD2_181_9), EC 2.4.1.-
   H2O + UDP-6-sulfoquinovose + 1,2-Diacyl-sn-glycerol (dioctadec-9-enoyl, n-C18_1) => H+ + UDP + Sulfoquinovosyldiacylglycerol (n-C18_1)  (cytosol)
   Genes: slr0384

7. sulfoquinovosyltransferase  (n-C18 2) (SQD2_182_9_12), EC 2.4.1.-
   H2O + UDP-6-sulfoquinovose + 1,2-Diacyl-sn-glycerol (dioctadec-9-12-dienoyl, n-C18_2) => H+ + UDP + Sulfoquinovosyldiacylglycerol (n-C18_2)  (cytosol)
   Genes: slr0384

8. sulfoquinovosyltransferase  (n-C18 3) (SQD2_183_6_9_12), EC 2.4.1.-
   H2O + UDP-6-sulfoquinovose + 1,2-Diacyl-sn-glycerol (dioctadec-6-9-12-trienoyl, n-C18_3) => H+ + UDP + Sulfoquinovosyldiacylglycerol (n-C18_3)  (cytosol)
   Genes: slr0384

9. sulfoquinovosyltransferase  (n-C18 3) (SQD2_183_9_12_15), EC 2.4.1.-
   H2O + UDP-6-sulfoquinovose + 1,2-Diacyl-sn-glycerol (dioctadec-9-12-15-trienoyl, n-C18_3) => H+ + UDP + Sulfoquinovosyldiacylglycerol (n-C18_3)  (cytosol)
   Genes: slr0384

10. sulfoquinovosyltransferase  (n-C18 4) (SQD2_184_6_9_12_15), EC 2.4.1.-
   H2O + UDP-6-sulfoquinovose + 1,2-Diacyl-sn-glycerol (dioctadec-6-9-12-15-tetraenoyl, n-C18_4) => H+ + UDP + Sulfoquinovosyldiacylglycerol (n-C18_4)  (cytosol)
   Genes: slr0384

Genes: slr1020, slr0384